Histidine metabolism in Limosilactobacillus fermentum
Subsystem of Lactobacillus fermentum 28-3-CHN (Tjmoutinho/Lactobacillus), a genome-scale metabolic model of Limosilactobacillus fermentum. It holds 15 reactions and 17 genes.
The model file names no subsystems; reactions are grouped by the subsystem or pathway that their identifiers have in BiGG, VMH, KEGG or MetaCyc, so a group may be only a fragment of its pathway.

reaction | equation | compartment | EC | gene rule | PMID
rxn02320_c: 5-Amino-2-oxopentanoate:2-oxoglutarate aminotransferase | 2-Oxoglutarate + L-histidinol-phosphate <=> L-Glutamate + imidazole acetol-phosphate | cytosol | 2.6.1.9 | 575599_._3_._peg_._33 | -
rxn01639_c: N-Formimino-L-glutamate formiminohydrolase | L-Glutamate + Formamide => H2O + N-Formimino-L-glutamate | cytosol | 3.5.3.8 | 575599_._3_._peg_._1793 | -
rxn01641_c: 5-Formiminotetrahydrofolate:L-glutamate N-formiminotransferase | L-Glutamate + 5-Formiminotetrahydrofolate <=> Tetrahydrofolate + N-Formimino-L-glutamate | cytosol | 2.1.2.5 | 575599_._3_._peg_._1571 | -
rxn00789_c: 1-(5-phospho-D-ribosyl)-ATP:diphosphate phospho-alpha-D-ribosyl-transferase | ATP + PRPP => PPi + H+ + Phosphoribosyl-ATP | cytosol | 2.4.2.17 | 575599_._3_._peg_._42 | -
rxn02834_c: Phosphoribosyl-ATP pyrophosphohydrolase | H2O + Phosphoribosyl-ATP => PPi + 2 H+ + Phosphoribosyl-AMP | cytosol | 3.6.1.31 | 575599_._3_._peg_._34 and 575599_._3_._peg_._35 | -
rxn02835_c: 1-(5-phospho-D-ribosyl)-AMP 1,6-hydrolase | H2O + Phosphoribosyl-AMP <=> phosphoribosylformiminoaicar-phosphate | cytosol | 3.5.4.19 | 575599_._3_._peg_._34 and 575599_._3_._peg_._35 | -
rxn03175_c: N-(5'-Phospho-D-ribosylformimino)-5-amino-1- (5''-phospho-D-ribosyl)-4-imidazolecarboxamide ketol-isomerase | H+ + phosphoribosylformiminoaicar-phosphate <=> phosphoribulosylformimino-AICAR-phosphate | cytosol | 5.3.1.16 | 575599_._3_._peg_._37 | -
rxn03135_c: Imidazole-glycerol-3-phosphate synthase | L-Glutamine + phosphoribulosylformimino-AICAR-phosphate => L-Glutamate + 2 H+ + D-erythro-imidazol-glycerol-phosphate + AICAR | cytosol | 2.4.2.-, 4.1.3.-, 4.3.2.10 | 575599_._3_._peg_._36 or 575599_._3_._peg_._44 or 575599_._3_._peg_._45 | -
rxn02473_c: D-erythro-1-(Imidazol-4-yl)glycerol 3-phosphate hydro-lyase | D-erythro-imidazol-glycerol-phosphate => H2O + imidazole acetol-phosphate | cytosol | 4.2.1.19 | 575599_._3_._peg_._39 or 575599_._3_._peg_._135 | -
rxn02160_c: L-Histidinol-phosphate phosphohydrolase | H2O + L-histidinol-phosphate => Phosphate + L-Histidinol | cytosol | 3.1.3.15 | 575599_._3_._peg_._43 | -
rxn02159_c: L-Histidinol:NAD+ oxidoreductase | NAD + L-Histidinol <=> NADH + H+ + L-Histidinal | cytosol | 1.1.1.23 | 575599_._3_._peg_._40 or 575599_._3_._peg_._40 | -
rxn00863_c: L-Histidinal:NAD+ oxidoreductase | H2O + NAD + L-Histidinal => NADH + 2 H+ + L-Histidine | cytosol | 1.1.1.23 | 575599_._3_._peg_._40 or 575599_._3_._peg_._40 | -
rxn02353_c: beta-Alanyl-N(pai)-methyl-L-histidine hydrolase | H2O + Anserine <=> beta-Alanine + 1-Methylhistidine | cytosol | 3.4.13.20, 3.4.13.5 | 575599_._3_._peg_._1424 | -
rxn01642_c: 4-imidazolone-5-propanoate amidohydrolase | H2O + H+ + 4-Imidazolone-5-propanoate => N-Formimino-L-glutamate | cytosol | 3.5.2.7 | 575599_._3_._peg_._351 | -
rxn00376_c: N-Formyl-L-aspartate amidohydrolase | H2O + N-Formyl-L-aspartate <=> L-Aspartate + Formate | cytosol | 3.5.1.15, 3.5.1.8 | 575599_._3_._peg_._669 | -

Genes: 575599_._3_._peg_._33, 575599_._3_._peg_._42, 575599_._3_._peg_._43, 575599_._3_._peg_._40, 575599_._3_._peg_._34, 575599_._3_._peg_._35, 575599_._3_._peg_._1424, 575599_._3_._peg_._37, 575599_._3_._peg_._351, 575599_._3_._peg_._669, 575599_._3_._peg_._36, 575599_._3_._peg_._44, 575599_._3_._peg_._45, 575599_._3_._peg_._1793, 575599_._3_._peg_._39, 575599_._3_._peg_._135, 575599_._3_._peg_._1571